Path2Models BMID000000140400: Reactions with no subsystem (part 2 of 4)
Organism: Eubacterium limosum (strain KIST612)
456 reactions and 348 genes.

- CoA + 3-oxo-fatty acyl-CoA(4-) <-> acetyl-CoA(4-) + a 2,3,4-saturated fatty acyl CoA in the intracellular. MNXR61995_i (EC 2.3.1.16), encoded by MetaCyc_GH0C_536_MONOMER.
- diphosphate(3-) + AMP + a 2,3,4-saturated fatty acyl CoA <-> CoA + ATP + a 2,3,4-saturated fatty acid in the intracellular. MNXR61858_i (EC 6.2.1.3), no gene assigned.
- an oxidized electron-transfer flavoprotein + a 2,3,4-saturated fatty acyl CoA <-> a reduced electron-transfer flavoprotein + a trans-2-enoyl-CoA in the intracellular. MNXR61857_i (EC 1.3.8.-), encoded by MetaCyc_GH0C_317_MONOMER.
- crotonoyl-CoA(4-) + a reduced electron-transfer flavoprotein <-> an oxidized electron-transfer flavoprotein + butanoyl-CoA in the intracellular. MNXR20180_i (EC 1.3.8.1), no gene assigned.
- an oxidized electron-transfer flavoprotein + decanoyl-CoA <-> a reduced electron-transfer flavoprotein + trans-dec-2-enoyl-CoA in the intracellular. MNXR63112_i (EC 1.3.8.7), encoded by MetaCyc_GH0C_317_MONOMER.
- an oxidized electron-transfer flavoprotein + a medium-chain 2,3,4-saturated fatty acyl CoA <-> a reduced electron-transfer flavoprotein + a medium-chain trans-2,3-dehydroacyl-CoA in the intracellular. MNXR62459_i (EC 1.3.8.7), encoded by MetaCyc_GH0C_317_MONOMER.
- an oxidized electron-transfer flavoprotein + 2-methylbutanoyl-CoA <-> a reduced electron-transfer flavoprotein + 2-methylbut-2-enoyl-CoA in the intracellular. MNXR36760_i (EC 1.3.8.5), no gene assigned.
- H2O + 2-methylbut-2-enoyl-CoA <-> 2-methyl-3-hydroxybutyryl-CoA in the intracellular. MNXR64201_i (EC 4.2.1.17), encoded by MetaCyc_GH0C_3836_MONOMER.
- H(+) + NADH(2-) + 2-methylacetoacetyl-CoA(4-) <-> 2-methyl-3-hydroxybutyryl-CoA + NAD(+) in the intracellular. MNXR61443_i (EC 1.1.1.178), no gene assigned.
- 2 H(+) + NADH(2-) + urate <-> 9H-xanthine + H2O + NAD(+) in the intracellular. MNXR26379_i (EC 1.17.1.4), encoded by MetaCyc_GH0C_2446_MONOMER.
- H(+) + NADH(2-) + 3-methylthiopropanal <-> 3-methylthiopropanol + NAD(+) in the intracellular. MNXR22914_i (EC 1.1.1.1), encoded by MetaCyc_GH0C_2742_MONOMER.
- H(+) + NADH(2-) + ketone <-> a secondary alcohol + NAD(+) in the intracellular. Secondary_alcohol:NAD+ oxidoreductase (EC 1.1.1.1, 1.1.1.-), encoded by MetaCyc_GH0C_2742_MONOMER. KEGG R00624.
- H(+) + NADH(2-) + 3-methoxy-4-hydroxyphenylglycolaldehyde <-> 3-methoxy-4-hydroxyphenylglycol + NAD(+) in the intracellular. MNXR21100_i (EC 1.1.1.1), encoded by MetaCyc_GH0C_2742_MONOMER.
- phytol + NAD(+) <-> phytenal: C20H38O + NADH(2-) + H(+) in the intracellular. RXN66-478, encoded by MetaCyc_GH0C_2742_MONOMER.
- NADH(2-) + H2O <-> (6S)-6beta-hydroxy-1,4,5,6-tetrahydronicotinamide adenine dinucleotide in the intracellular. MNXR22348_i, no gene assigned.
- NADH(2-) + H2O <-> (6R)-6beta-hydroxy-1,4,5,6-tetrahydronicotinamide adenine dinucleotide in the intracellular. MNXR22349_i, no gene assigned.
- H(+) + NADH(2-) + 3-methylbutanal <-> isoamylol + NAD(+) in the intracellular. 3-Methylbutanol:NAD(P) oxidoreductase (EC 1.1.1.1, 1.1.1.265), encoded by MetaCyc_GH0C_2742_MONOMER. KEGG R05685.
- H(+) + NADH(2-) + 3-indoleglycolaldehyde <-> NAD(+) + indole-3-glycol in the intracellular. MNXR22689_i (EC 1.1.1.1), encoded by MetaCyc_GH0C_2742_MONOMER.
- H(+) + NADH(2-) + isobutyraldehyde <-> isobutanol + NAD(+) in the intracellular. MNXR22890_i (EC 1.1.1.1), encoded by MetaCyc_GH0C_2742_MONOMER.
- H(+) + NADH(2-) + 2-methylbutanal <-> 2-methylbutan-1-ol + NAD(+) in the intracellular. MNXR22908_i (EC 1.1.1.1), encoded by MetaCyc_GH0C_2742_MONOMER.
- CoA + 3-methyl-2-oxobutanoate + NAD(+) <-> NADH(2-) + CO(2) + isobutyryl-CoA in the intracellular. 3-methyl-2-oxobutanoate:NAD+ oxidoreductase (CoA-mehtylpropanoylating) (EC 1.2.1.25), encoded by MetaCyc_GH0C_1121_MONOMER. KEGG R01210.
- H(+) + 3-methyl-2-oxobutanoate + an [apo BCAA dehydrogenase E2 protein] N6-lipoyl-L-lysine <-> an [apo BCAA dehydrogenase E2 protein] N6-S-[2-methylpropanoyl]dihydrolipoyl-L-lysine + CO(2) in the intracellular. MNXR61463_i (EC 1.2.4.4), no gene assigned.
- isobutyryl-CoA + an [apo BCAA dehydrogenase E2 protein] N6-dihydrolipoyl-L-lysine <-> an [apo BCAA dehydrogenase E2 protein] N6-S-[2-methylpropanoyl]dihydrolipoyl-L-lysine + CoA in the intracellular. MNXR19382_i (EC 2.3.1.168), no gene assigned.
- H(+) + 3-methyl-2-oxobutanoate <-> CO(2) + isobutyraldehyde in the intracellular. MNXR22886_i (EC 4.1.1.72), encoded by MetaCyc_GH0C_2729_MONOMER.
- (S)-3-methyl-2-oxovalerate + an [apo BCAA dehydrogenase E2 protein] N6-lipoyl-L-lysine <-> [lipoamide acyltransferase] N6-S-[2-methylbutanoyl]dihydrolipoyl-L-lysine + CO(2) in the intracellular. MNXR20554_i (EC 1.2.4.4), no gene assigned.
- 2-methylbutanoyl-CoA + an [apo BCAA dehydrogenase E2 protein] N6-dihydrolipoyl-L-lysine <-> [lipoamide acyltransferase] N6-S-[2-methylbutanoyl]dihydrolipoyl-L-lysine + CoA in the intracellular. MNXR37192_i (EC 2.3.1.168), no gene assigned.
- CoA + (S)-3-methyl-2-oxovalerate + NAD(+) <-> NADH(2-) + CO(2) + 2-methylbutanoyl-CoA in the intracellular. (S)-3-methyl-2-oxopentanoate:NAD+ 2-oxidoreductase (CoA-methylbutanoylating) (EC 1.2.1.-, 1.2.1.25), encoded by MetaCyc_GH0C_1121_MONOMER. KEGG R03171.
- 2 H(+) + L-2-amino-3-oxobutanoate <-> ammonioacetone + CO(2) in the intracellular. R03758 (EC 1.1.1.103), no gene assigned. KEGG R03758.
- H(+) + H(+) + 3-ureido-isobutyrate + H2O <-> CO(2) + NH4(+) + (R)-3-aminoisobutyric acid zwitterion in the intracellular. MNXR55115_i (EC 3.5.1.6), encoded by MetaCyc_GH0C_2138_MONOMER.
- precorrin-6B + S-adenosyl-L-methionine <-> precorrin-7: C44H52N4O14 + S-adenosyl-L-homocysteine + CO(2) + 3 H(+) in the intracellular. RXN-13824, no gene assigned.
- H(+) + S-adenosyl-L-methionine + cobalt-precorrin-3 <-> S-adenosyl-L-homocysteine + cobalt-precorrin-4 in the intracellular. MNXR37816_i (EC 2.1.1.131), encoded by MetaCyc_GH0C_777_MONOMER or MetaCyc_GH0C_4634_MONOMER.
- S-adenosyl-L-homocysteine + cobalt-precorrin-5A <-> S-adenosyl-L-methionine + cobalt-precorrin-4 in the intracellular. MNXR37817_i (EC 2.1.1.133), encoded by MetaCyc_GH0C_774_MONOMER.
- S-adenosyl-L-homocysteine + N7-methylguanine46 in tRNA <-> guanine46 in tRNA + S-adenosyl-L-methionine in the intracellular. MNXR24845_i (EC 2.1.1.33), encoded by MetaCyc_GH0C_4157_MONOMER.
- H(+) + S-adenosyl-L-homocysteine + tRNA containing 5-methylaminomethyl-2-thiouridylate <-> S-adenosyl-L-methionine + a tRNA containing 5-aminomethyl-2-thiouridine in the intracellular. S-adenosyl-L-methionine:tRNA 5-methylaminomethyl-2-thiouridine methyltransferase (EC 2.1.1.61), encoded by MetaCyc_GH0C_2199_MONOMER or MetaCyc_GH0C_3162_MONOMER. KEGG R00601.
- S-adenosyl-L-homocysteine + a methylated methyl acceptor <-> S-adenosyl-L-methionine + a demethylated methyl acceptor in the intracellular. MNXR49698_i (EC 2.1.1.-), no gene assigned.
- H(+) + S-adenosyl-L-homocysteine + N1-methylguanine9 in tRNA <-> guanine9 in tRNA + S-adenosyl-L-methionine in the intracellular. MNXR57541_i (EC 2.1.1.221), encoded by MetaCyc_GH0C_2874_MONOMER.
- H(+) + S-adenosyl-L-homocysteine + N1-methylguanine37 in tRNA <-> guanine37 in tRNA + S-adenosyl-L-methionine in the intracellular. MNXR57540_i (EC 2.1.1.228), encoded by MetaCyc_GH0C_2874_MONOMER.
- 3 H(+) + 5'-deoxyadenosine + formate + L-methionine zwitterion + 4-amino-2-methyl-5-phosphonatomethylpyrimidine(2-) + carbon monoxide <-> S-adenosyl-L-methionine + 5-amino-1-(5-phosphonato-D-ribosyl)imidazol-3-ium in the intracellular. MNXR57577_i (EC 4.1.99.17), encoded by MetaCyc_GH0C_3420_MONOMER.
- S-adenosyl-L-homocysteine + a protein c-terminal s-farnesyl-l-cysteine methyl ester <-> S-adenosyl-L-methionine + a protein c-terminal S-farnesyl-L-cysteine in the intracellular. MNXR19339_i (EC 2.1.1.100), encoded by MetaCyc_GH0C_2768_MONOMER.
- H(+) + S-adenosyl-L-homocysteine + 5'-deoxyadenosine + L-methionine zwitterion + an unsulfurated sulfur acceptor + 2-methylthio-N-6-isopentyl adenosine-37 tRNA <-> 2 S-adenosyl-L-methionine + N-6-isopentyl adenosine-37 tRNA + S-sulfanyl-[acceptor] in the intracellular. MNXR49860_i (EC 2.8.1.-), encoded by MetaCyc_GH0C_2655_MONOMER.
- an L-cysteine desulfurase + S-sulfanyl-[acceptor] <-> an [L-cysteine desulfurase]-S-sulfanyl-L-cysteine + a sulfur acceptor in the intracellular. MNXR49618_i, encoded by MetaCyc_GH0C_2430_MONOMER.
- a carboxy-adenylated small subunit of molybdopterin synthase + an [L-cysteine desulfurase]-S-sulfanyl-L-cysteine <-> a thiocarboxylated small subunit of molybdopterin synthase + AMP + an L-cysteine desulfurase in the intracellular. MNXR22178_i (EC 2.8.1.11), no gene assigned.
- 2 a small subunit of molybdopterin synthase + molybdopterin(3-) <-> 2 a thiocarboxylated small subunit of molybdopterin synthase + precursor Z + H2O in the intracellular. MNXR63500_i (EC 2.8.1.12), no gene assigned.
- diphosphate(3-) + precursor Z <-> GTP in the intracellular. MNXR9544_i (EC 4.1.99.18), encoded by MetaCyc_GH0C_1428_MONOMER.
- L-cysteine zwitterion + an L-cysteine desulfurase <-> L-alanine zwitterion + an [L-cysteine desulfurase]-S-sulfanyl-L-cysteine in the intracellular. MNXR24160_i (EC 2.8.1.7), encoded by MetaCyc_GH0C_2430_MONOMER.
- L-cysteine zwitterion + a [ThiI sulfur-carrier protein]-L-cysteine <-> a [ThiI sulfur-carrier protein]-S-sulfanylcysteine + L-alanine zwitterion in the intracellular. MNXR49832_i (EC 2.8.1.7), encoded by MetaCyc_GH0C_2430_MONOMER.
- a ThiI sulfur-carrier protein + AMP + a thiocarboxy-adenylated-[ThiS-Protein] <-> a [ThiI sulfur-carrier protein]-S-sulfanylcysteine + a carboxy-adenylated-[ThiS sulfur-carrier protein] in the intracellular. MNXR24016_i, no gene assigned.
- H(+) + L-cysteine zwitterion + a sulfur acceptor <-> L-alanine zwitterion + S-sulfanyl-[acceptor] in the intracellular. MNXR62633_i (EC 2.8.1.7), encoded by MetaCyc_GH0C_2430_MONOMER.
- H(+) + biotin + 2 5'-deoxyadenosine + 2 L-methionine zwitterion + an unsulfurated sulfur acceptor <-> dethiobiotin(1-) + 2 S-adenosyl-L-methionine + S-sulfanyl-[acceptor] in the intracellular. MNXR49040_i (EC 2.8.1.6), encoded by MetaCyc_GH0C_2261_MONOMER.
- S-adenosyl-L-methionine + a reduced flavodoxin + a [formate C acetyltransferase]-glycine <-> a [formate C acetyltransferase]-glycin -2-yl radical + a flavodoxin semiquinone + 5'-deoxyadenosine + L-methionine zwitterion in the intracellular. MNXR49917_i (EC 1.97.1.4), encoded by MetaCyc_GH0C_2488_MONOMER.
- S-adenosyl-L-methionine + an inactive ribonucleoside triphosphate reductase <-> an active ribonucleoside triphosphate reductase + 5'-deoxyadenosine + L-methionine zwitterion in the intracellular. MNXR20781_i (EC 1.97.1.-), encoded by MetaCyc_GH0C_3697_MONOMER.
- H2O + a protein with N-terminal methionine <-> L-methionine zwitterion + a peptide in the intracellular. MNXR61744_i (EC 3.4.11.18), encoded by MetaCyc_GH0C_4074_MONOMER.
- thioredoxin + a protein-L-methionine-(S)-S-oxide <-> thioredoxin disulfide + H2O + L-methionine zwitterion in the intracellular. MNXR63596_i (EC 1.8.4.11), encoded by MetaCyc_GH0C_2651_MONOMER.
- thioredoxin <-> thioredoxin disulfide + 2 e(-) in the intracellular. MNXR64198_i, no gene assigned.
- a cleaved type IV prepillin + a peptide <-> a type IV prepillin in the intracellular. MNXR61801_i (EC 3.4.23.43), encoded by MetaCyc_GH0C_4203_MONOMER.
- H2O + a peptide with a leader sequence <-> a leader sequence + a peptide in the intracellular. MNXR61786_i (EC 3.4.21.89), encoded by MetaCyc_GH0C_623_MONOMER or MetaCyc_GH0C_1954_MONOMER or MetaCyc_GH0C_2871_MONOMER or MetaCyc_GH0C_4398_MONOMER.
- protein polypeptide chain <-> a peptide in the intracellular. MNXR61742_i (EC 3.4.11.15, 3.4.11.20, 3.4.11.21, 3.4.11.3, 3.4.11.6, 3.4.18.1, 3.4.21.-, 3.4.21.1, 3.4.21.10, 3.4.21.100, 3.4.21.102, 3.4.21.103, 3.4.21.106, 3.4.21.107, 3.4.21.108, 3.4.21.109, 3.4.21.112, 3.4.21.117, 3.4.21.118, 3.4.21.12, 3.4.21.19, 3.4.21.2, 3.4.21.20, 3.4.21.25, 3.4.21.26, 3.4.21.3, 3.4.21.34, 3.4.21.35, 3.4.21.36, 3.4.21.37, 3.4.21.39, 3.4.21.4, 3.4.21.48, 3.4.21.49, 3.4.21.50, 3.4.21.53, 3.4.21.57, 3.4.21.59, 3.4.21.61, 3.4.21.62, 3.4.21.63, 3.4.21.64, 3.4.21.65, 3.4.21.66, 3.4.21.67, 3.4.21.70, 3.4.21.71, 3.4.21.76, 3.4.21.78, 3.4.21.79, 3.4.21.80, 3.4.21.81, 3.4.21.82, 3.4.21.90, 3.4.21.91, 3.4.21.92, 3.4.21.93, 3.4.21.94, 3.4.21.96, 3.4.21.97, 3.4.21.99, 3.4.22.1, 3.4.22.10, 3.4.22.15, 3.4.22.16, 3.4.22.2, 3.4.22.25, 3.4.22.27, 3.4.22.3, 3.4.22.30, 3.4.22.31, 3.4.22.32, 3.4.22.33, 3.4.22.34, 3.4.22.35, 3.4.22.37, 3.4.22.38, 3.4.22.39, 3.4.22.41, 3.4.22.42, 3.4.22.43, 3.4.22.44, 3.4.22.46, 3.4.22.47, 3.4.22.48, 3.4.22.50, 3.4.22.51, 3.4.22.52, 3.4.22.6, 3.4.22.67, 3.4.22.7, 3.4.22.8, 3.4.23.1, 3.4.23.12, 3.4.23.16, 3.4.23.18, 3.4.23.19, 3.4.23.2, 3.4.23.20, 3.4.23.21, 3.4.23.22, 3.4.23.23, 3.4.23.24, 3.4.23.25, 3.4.23.26, 3.4.23.28, 3.4.23.29, 3.4.23.3, 3.4.23.30, 3.4.23.31, 3.4.23.32, 3.4.23.34, 3.4.23.40, 3.4.23.41, 3.4.23.42, 3.4.23.44, 3.4.23.47, 3.4.23.49, 3.4.23.5, 3.4.24.1, 3.4.24.11, 3.4.24.12, 3.4.24.15, 3.4.24.17, 3.4.24.18, 3.4.24.20, 3.4.24.21, 3.4.24.22, 3.4.24.23, 3.4.24.24, 3.4.24.25, 3.4.24.26, 3.4.24.27, 3.4.24.28, 3.4.24.29, 3.4.24.30, 3.4.24.31, 3.4.24.33, 3.4.24.34, 3.4.24.35, 3.4.24.36, 3.4.24.37, 3.4.24.38, 3.4.24.39, 3.4.24.40, 3.4.24.41, 3.4.24.42, 3.4.24.43, 3.4.24.44, 3.4.24.45, 3.4.24.46, 3.4.24.47, 3.4.24.48, 3.4.24.49, 3.4.24.50, 3.4.24.51, 3.4.24.52, 3.4.24.53, 3.4.24.54, 3.4.24.6, 3.4.24.60, 3.4.24.61, 3.4.24.62, 3.4.24.63, 3.4.24.65, 3.4.24.66, 3.4.24.67, 3.4.24.69, 3.4.24.72, 3.4.24.73, 3.4.24.74, 3.4.24.78, 3.4.24.81, 3.4.24.83, 3.4.24.85, 3.4.25.1, 5.3.4.1), encoded by MetaCyc_GH0C_2074_MONOMER or MetaCyc_GH0C_2743_MONOMER.
- H2O + protein polypeptide chain <-> an L-amino acid + a peptide in the intracellular. MNXR61741_i (EC 3.4.11.-, 3.4.11.13, 3.4.11.22, 3.4.11.23), encoded by MetaCyc_GH0C_2640_MONOMER.
- H2O + a peptide <-> an L-amino acid + a peptide in the intracellular. MNXR61739_i (EC 3.4.11.1, 3.4.11.14, 3.4.11.16, 3.4.11.9, 3.4.16.5, 3.4.17.1, 3.4.17.18, 3.4.17.19), encoded by MetaCyc_GH0C_2640_MONOMER.
- H2O + tripeptide <-> an L-amino acid + dipeptide in the intracellular. MNXR61746_i (EC 3.4.11.4), encoded by MetaCyc_GH0C_3678_MONOMER.
- H2O + a O-sialoglycoprotein <-> a peptide in the intracellular. MNXR61809_i (EC 3.4.24.57), encoded by MetaCyc_GH0C_1032_MONOMER or MetaCyc_GH0C_1035_MONOMER.
- S-adenosyl-L-homocysteine + precorrin-2(7-) <-> S-adenosyl-L-methionine + precorrin-1(8-) in the intracellular. MNXR6043_i (EC 2.1.1.107), encoded by MetaCyc_GH0C_770_MONOMER.
- H(+) + S-adenosyl-L-homocysteine + precorrin-1(8-) <-> S-adenosyl-L-methionine + uroporphyrinogen III(8-) in the intracellular. S-adenosyl-L-methionine:uroporphyrinogen-III C-methyltransferase (EC 2.1.1.107), encoded by MetaCyc_GH0C_32_MONOMER or MetaCyc_GH0C_769_MONOMER. KEGG R07237.
- H(+) + 2 S-adenosyl-L-homocysteine + precorrin-2(7-) <-> 2 S-adenosyl-L-methionine + uroporphyrinogen III(8-) in the intracellular. MNXR5286_i (EC 2.1.1.107), encoded by MetaCyc_GH0C_32_MONOMER.
- 2 H(+) + precorrin-4(8-) + S-adenosyl-L-homocysteine <-> S-adenosyl-L-methionine + precorrin-3B in the intracellular. MNXR36765_i (EC 2.1.1.131), encoded by MetaCyc_GH0C_777_MONOMER.
- H2O + NAD(+) + precorrin-3B <-> H(+) + NADH(2-) + precorrin-3A(7-) + dioxygen in the intracellular. MNXR37261_i (EC 1.14.13.83), no gene assigned.
- H(+) + NADH(2-) + (5-hydroxyindol-3-yl)acetaldehyde <-> NAD(+) + 5-hydroxytryptophol in the intracellular. MNXR21032_i (EC 1.1.1.1), encoded by MetaCyc_GH0C_2742_MONOMER.
- H(+) + NADH(2-) + 3-dehydrocholate <-> isocholate + NAD(+) in the intracellular. MNXR21503_i, no gene assigned.
- H(+) + NADH(2-) + 3-dehydrocholate <-> cholate + NAD(+) in the intracellular. MNXR21502_i (EC 1.1.1.-), no gene assigned.
- H(+) + 3alpha,7alpha-dihydroxy-12-oxo-5beta-cholanate + NADPH <-> cholate + NADP(+) in the intracellular. 3alpha,7alpha,12alpha-trihydroxy-5beta-cholanate:NADP+ 12-oxidoreductase (EC 1.1.1.176), no gene assigned. KEGG R02793.
- H(+) + NADH(2-) + 3alpha,12alpha-dihydroxy-7-oxo-5beta-cholanate <-> cholate + NAD(+) in the intracellular. 3alpha,7alpha,12alpha-Trihydroxy-5beta-cholanate:NAD+ 7-oxidoreductase (EC 1.1.1.159), encoded by MetaCyc_GH0C_2280_MONOMER. KEGG R02792.
- H(+) + NADH(2-) + a [lipoyl-carrier protein] N6-lipoyl-L-lysine <-> a [lipoyl-carrier protein] N6-dihydrolipoyl-L-lysine + NAD(+) in the intracellular. MNXR61473_i (EC 1.8.1.4), encoded by MetaCyc_GH0C_1123_MONOMER.
- H(+) + NADH(2-) + an [apo BCAA dehydrogenase E2 protein] N6-lipoyl-L-lysine <-> an [apo BCAA dehydrogenase E2 protein] N6-dihydrolipoyl-L-lysine + NAD(+) in the intracellular. MNXR22918_i (EC 1.8.1.4), no gene assigned.
- H(+) + NADH(2-) + lipoamide <-> (R)-dihydrolipoamide + NAD(+) in the intracellular. Dihydrolipoamide:NAD+ oxidoreductase (EC 1.8.1.4), encoded by MetaCyc_GH0C_1123_MONOMER. KEGG R01698.
- H2O + (2S)-2-\{[(1R)-1-carboxylatoethyl]azaniumyl\}pentanoate + NAD(+) <-> H(+) + NADH(2-) + pyruvate + L-2-aminopentanoic acid zwitterion in the intracellular. (2S)-2-{[1-(R)-carboxyethyl]amino}pentanoate dehydrogenase (NAD+, L-aminopentanoate-forming) (EC 1.5.1.28), encoded by MetaCyc_GH0C_3747_MONOMER. KEGG R03732.
- H(+) + NADH(2-) <-> NAD(+) + H2 in the intracellular. Hydrogen:NAD+ oxidoreductase (EC 1.12.1.2, 1.8.1.15), encoded by MetaCyc_GH0C_846_MONOMER. KEGG R00700.
- 2 H(+) + reduced ferredoxin <-> oxidized ferredoxin + H2 in the intracellular. hydrogen:ferredoxin oxidoreductase (EC 1.12.7.2, 1.12.99.-), encoded by MetaCyc_GH0C_846_MONOMER. KEGG R00019.
- H(+) + CO(2) + reduced ferredoxin <-> oxidized ferredoxin + H2O + carbon monoxide in the intracellular. MNXR57132_i (EC 1.2.7.4), encoded by MetaCyc_GH0C_3667_MONOMER or MetaCyc_GH0C_3673_MONOMER.
- CoA + a [methyl-Co(III) corrinoid Fe-S protein] + carbon monoxide <-> acetyl-CoA(4-) + a [Co(I) corrinoid Fe-S protein] in the intracellular. MNXR61853_i (EC 2.3.1.169), encoded by MetaCyc_GH0C_3669_MONOMER or MetaCyc_GH0C_3673_MONOMER.
- 5-methyltetrahydrofolate(2-) + a [Co(I) corrinoid Fe-S protein] <-> (6S)-5,6,7,8-tetrahydrofolate + a [methyl-Co(III) corrinoid Fe-S protein] in the intracellular. MNXR20546_i (EC 2.1.1.258), encoded by MetaCyc_GH0C_2001_MONOMER or MetaCyc_GH0C_3668_MONOMER.
- (6R)-5,10-methylenetetrahydrofolate + H2O <-> formaldehyde + (6S)-5,6,7,8-tetrahydrofolate in the intracellular. R09093, no gene assigned. KEGG R09093.
- CoA + 2-methylacetoacetyl-CoA(4-) <-> acetyl-CoA(4-) + propanoyl-CoA in the intracellular. MNXR62028_i (EC 2.3.1.9), encoded by MetaCyc_GH0C_536_MONOMER.
- CoA + 6-O-acetyl-beta-D-galactoside <-> acetyl-CoA(4-) + a beta-D-galactoside in the intracellular. Acyl-CoA:beta-D-galactoside 6-acetyltransferase (EC 2.3.1.18), encoded by MetaCyc_GH0C_2692_MONOMER. KEGG R02616.
- 2 H2O + acetyl-CoA(4-) <-> 5 H(+) + CoA + glyoxylate in the intracellular. MNXR22522_i, no gene assigned.
- H(+) + 2-iminoacetate + H2O <-> NH4(+) + glyoxylate in the intracellular. MNXR62931_i (EC 1.4.3.19), no gene assigned.
- H2O + sarcosine + dioxygen <-> hydrogen peroxide + methylammonium + glyoxylate in the intracellular. sarcosine:oxygen oxidoreductase (deaminating) (EC 1.4.3.19), encoded by MetaCyc_GH0C_21_MONOMER. KEGG R05862.
- H2O + 4-aminoimidazole <-> 2 H(+) + NH4(+) + 4-imidazolone in the intracellular. MNXR37249_i (EC 3.5.4.8), no gene assigned.
- H(+) + H2O + 4-imidazolone <-> N-formimidoylglycine zwitterion in the intracellular. MNXR37275_i (EC 3.5.2.-), no gene assigned.
- N-acetylmuramoyl-L-alanyl-D-isoglutaminyl-N-(β-D-asparatyl)-L-lysyl-D-alanine-diphosphoundecaprenyl-N-acetylglucosamine + NH4(+) <-> N-acetylmuramoyl-L-alanyl-D-isoglutaminyl-N-(β-D-asparaginyl)-L-lysyl-D-alanine-diphosphoundecaprenyl-N-acetylglucosamine + H2O in the intracellular. MNXR21402_i, no gene assigned.
- H(+) + a peptidoglycan dimer (tetrapeptide) + Undecaprenyl diphosphate <-> 2 N-acetylmuramoyl-L-alanyl-D-isoglutaminyl-N-(β-D-asparaginyl)-L-lysyl-D-alanine-diphosphoundecaprenyl-N-acetylglucosamine in the intracellular. MNXR62355_i (EC 2.4.1.129), no gene assigned.
- H(+) + N-acetylmuramoyl-L-alanyl-D-glutamyl-L-lysyl-D-alanine-diphosphoundecaprenyl-N-acetylglucosamine + NH4(+) <-> H(+) + N-acetylmuramoyl-L-alanyl-D-isoglutaminyl-L-lysyl-D-alanyl-diphosphoundecaprenyl-N-acetylglucosamine + H2O in the intracellular. MNXR21404_i, no gene assigned.
- H(+) + N-acetylmuramoyl-L-alanyl-D-isoglutaminyl-N-(β-D-asparatyl)-L-lysyl-D-alanine-diphosphoundecaprenyl-N-acetylglucosamine + ADP + phosphate <-> N-acetylmuramoyl-L-alanyl-D-isoglutaminyl-L-lysyl-D-alanyl-diphosphoundecaprenyl-N-acetylglucosamine + ATP + D-aspartate(1-) in the intracellular. MNXR21403_i (EC 6.3.1.12), no gene assigned.
- H(+) + NH4(+) <-> NH4(+) in the intracellular. MNXR24226_i, no gene assigned.
- H2O + monocarboxylic acid amide <-> H(+) + NH4(+) + fatty acid anion in the intracellular. Monocarboxylic acid amide amidohydrolase (EC 3.5.1.4), encoded by MetaCyc_GH0C_1037_MONOMER. KEGG R03909.
- H2O + acyl-[acyl-carrier protein] <-> fatty acid anion + holo-[acyl-carrier protein] in the intracellular. MNXR63417_i (EC 3.1.2.14), encoded by MetaCyc_GH0C_645_MONOMER.
- H(+) + fatty acid anion + phosphate <-> acyl monophosphate + H2O in the intracellular. Acyl phosphate phosphohydrolase (EC 3.6.1.7), encoded by MetaCyc_GH0C_4644_MONOMER. KEGG R00539.
- H2O + N-acyl-L-aspartic acid <-> L-aspartate(1-) + fatty acid anion in the intracellular. N-Acyl-L-aspartate amidohydrolase (EC 3.5.1.15), encoded by MetaCyc_GH0C_4438_MONOMER. KEGG R00546.
- H(+) + fatty acid anion + a primary alcohol <-> carboxylic ester + H2O in the intracellular. Carboxylic-ester hydrolase (EC 3.1.1.1), encoded by MetaCyc_GH0C_472_MONOMER or MetaCyc_GH0C_2891_MONOMER. KEGG R00630.
- H(+) + canavaninosuccinate + diphosphate(3-) + AMP <-> O-ureidohomoserine + ATP + L-aspartate(1-) in the intracellular. MNXR20784_i (EC 6.3.4.5), encoded by MetaCyc_GH0C_2174_MONOMER.
- a 1,2-diacylglycerol-3-phosphate + holo-[acyl-carrier protein] <-> 1-acyl-sn-glycerol 3-phosphate + acyl-[acyl-carrier protein] in the intracellular. acyl-ACP:1-acyl-sn-glycerol-3-phosphate 2-O-acyltransferase (EC 2.3.1.51), encoded by MetaCyc_GH0C_2503_MONOMER or MetaCyc_GH0C_4158_MONOMER. KEGG R09381.
- a 1,2-diacylglycerol-3-phosphate + holo-[acyl-carrier protein] <-> 1-acyl-sn-glycerol 3-phosphate + a 2,3,4-saturated fatty acyl-[acp] in the intracellular. MNXR63931_i (EC 2.3.1.51), no gene assigned.
- 1-palmitoyl-sn-glycerol 3-phosphate + a palmitoyl-[acp] <-> dipalmitoyl phosphatidate + holo-[acyl-carrier protein] in the intracellular. MNXR38007_i (EC 2.3.1.51), no gene assigned.
- intracellular S0 + holo-[acyl-carrier protein] <-> a perthiol + intracellular S0 in the intracellular. MNXR37479_i, no gene assigned.